Transport in an organism or community that the file does not name (part 84 of 103)
Subsystem of modelKMX_Insulin (edkerk/pcSecYeastSpecies), a genome-scale metabolic model of an organism or community that the file does not name. It holds 21468 reactions and 269 genes.
The model file names no subsystems; reactions are grouped by the subsystem or pathway that their identifiers have in BiGG, VMH, KEGG or MetaCyc, so a group may be only a fragment of its pathway.

reaction | equation | compartment | EC | gene rule | PMID
symport: H+, L-ornithine [e]=>[c] | H+ [extracellular] + L-ornithine [extracellular] → H+ [cytoplasm] + L-ornithine [cytoplasm] | several | - | KLMA_50040 | -
antiport: H+ vs L-ornithine [c]<=>[m] | H+ [mitochondrion] + L-ornithine [cytoplasm] → H+ [cytoplasm] + L-ornithine [mitochondrion] | several | - | KLMA_80068 | -
antiport: H+ vs L-ornithine [c]<=>[m] | H+ [cytoplasm] + L-ornithine [mitochondrion] → H+ [mitochondrion] + L-ornithine [cytoplasm] | several | - | KLMA_80068 | -
antiport: H+ vs L-ornithine [c]<=>[m] | H+ [mitochondrion] + L-ornithine [cytoplasm] → H+ [cytoplasm] + L-ornithine [mitochondrion] | several | - | KLMA_70354 | -
antiport: H+ vs L-ornithine [c]<=>[m] | H+ [cytoplasm] + L-ornithine [mitochondrion] → H+ [mitochondrion] + L-ornithine [cytoplasm] | several | - | KLMA_70354 | -
antiport: H+ vs L-ornithine [c]<=>[m] | H+ [mitochondrion] + L-ornithine [cytoplasm] → H+ [cytoplasm] + L-ornithine [mitochondrion] | several | - | KLMA_60531 | -
antiport: H+ vs L-ornithine [c]<=>[m] | H+ [cytoplasm] + L-ornithine [mitochondrion] → H+ [mitochondrion] + L-ornithine [cytoplasm] | several | - | KLMA_60531 | -
antiport: H+ vs L-ornithine [c]<=>[m] | H+ [mitochondrion] + L-ornithine [cytoplasm] → H+ [cytoplasm] + L-ornithine [mitochondrion] | several | - | KLMA_60338 | -
antiport: H+ vs L-ornithine [c]<=>[m] | H+ [cytoplasm] + L-ornithine [mitochondrion] → H+ [mitochondrion] + L-ornithine [cytoplasm] | several | - | KLMA_60338 | -
antiport: H+ vs L-ornithine [c]<=>[m] | H+ [mitochondrion] + L-ornithine [cytoplasm] → H+ [cytoplasm] + L-ornithine [mitochondrion] | several | - | KLMA_60041 | -
antiport: H+ vs L-ornithine [c]<=>[m] | H+ [cytoplasm] + L-ornithine [mitochondrion] → H+ [mitochondrion] + L-ornithine [cytoplasm] | several | - | KLMA_60041 | -
antiport: H+ vs L-ornithine [c]<=>[m] | H+ [mitochondrion] + L-ornithine [cytoplasm] → H+ [cytoplasm] + L-ornithine [mitochondrion] | several | - | KLMA_30093 | -
antiport: H+ vs L-ornithine [c]<=>[m] | H+ [cytoplasm] + L-ornithine [mitochondrion] → H+ [mitochondrion] + L-ornithine [cytoplasm] | several | - | KLMA_30093 | -
antiport: H+ vs L-ornithine [c]<=>[m] | H+ [mitochondrion] + L-ornithine [cytoplasm] → H+ [cytoplasm] + L-ornithine [mitochondrion] | several | - | KLMA_20795 | -
antiport: H+ vs L-ornithine [c]<=>[m] | H+ [cytoplasm] + L-ornithine [mitochondrion] → H+ [mitochondrion] + L-ornithine [cytoplasm] | several | - | KLMA_20795 | -
antiport: H+ vs L-ornithine [c]<=>[m] | H+ [mitochondrion] + L-ornithine [cytoplasm] → H+ [cytoplasm] + L-ornithine [mitochondrion] | several | - | KLMA_20485 | -
antiport: H+ vs L-ornithine [c]<=>[m] | H+ [cytoplasm] + L-ornithine [mitochondrion] → H+ [mitochondrion] + L-ornithine [cytoplasm] | several | - | KLMA_20485 | -
antiport: H+ vs L-ornithine [c]<=>[m] | H+ [mitochondrion] + L-ornithine [cytoplasm] → H+ [cytoplasm] + L-ornithine [mitochondrion] | several | - | KLMA_20592 | -
antiport: H+ vs L-ornithine [c]<=>[m] | H+ [cytoplasm] + L-ornithine [mitochondrion] → H+ [mitochondrion] + L-ornithine [cytoplasm] | several | - | KLMA_20592 | -
antiport: H+ vs L-ornithine [c]<=>[m] | H+ [mitochondrion] + L-ornithine [cytoplasm] → H+ [cytoplasm] + L-ornithine [mitochondrion] | several | - | KLMA_50433 | -
antiport: H+ vs L-ornithine [c]<=>[m] | H+ [cytoplasm] + L-ornithine [mitochondrion] → H+ [mitochondrion] + L-ornithine [cytoplasm] | several | - | KLMA_50433 | -
antiport: H+ vs L-ornithine [e]<=>[c] | H+ [extracellular] + L-ornithine [cytoplasm] → H+ [cytoplasm] + L-ornithine [extracellular] | several | - | KLMA_70001 | -
symport: H+, L-ornithine [e]=>[c] | H+ [extracellular] + L-ornithine [extracellular] → H+ [cytoplasm] + L-ornithine [cytoplasm] | several | - | KLMA_30073 | -
antiport: H+ vs L-ornithine [e]<=>[c] | H+ [extracellular] + L-ornithine [cytoplasm] → H+ [cytoplasm] + L-ornithine [extracellular] | several | - | KLMA_60041 | -
symport: H+, L-ornithine [e]=>[c] | H+ [extracellular] + L-ornithine [extracellular] → H+ [cytoplasm] + L-ornithine [cytoplasm] | several | - | KLMA_30017 | -
antiport: H+ vs L-ornithine [e]<=>[c] | H+ [extracellular] + L-ornithine [cytoplasm] → H+ [cytoplasm] + L-ornithine [extracellular] | several | - | KLMA_30093 | -
symport: H+, L-ornithine [e]=>[c] | H+ [extracellular] + L-ornithine [extracellular] → H+ [cytoplasm] + L-ornithine [cytoplasm] | several | - | KLMA_60221 | -
antiport: H+ vs L-ornithine [e]<=>[c] | H+ [extracellular] + L-ornithine [cytoplasm] → H+ [cytoplasm] + L-ornithine [extracellular] | several | - | KLMA_20795 | -
symport: H+, L-ornithine [e]=>[c] | H+ [extracellular] + L-ornithine [extracellular] → H+ [cytoplasm] + L-ornithine [cytoplasm] | several | - | KLMA_50232 | -
antiport: H+ vs L-ornithine [e]<=>[c] | H+ [extracellular] + L-ornithine [cytoplasm] → H+ [cytoplasm] + L-ornithine [extracellular] | several | - | KLMA_20485 | -
symport: H+, L-ornithine [e]=>[c] | H+ [extracellular] + L-ornithine [extracellular] → H+ [cytoplasm] + L-ornithine [cytoplasm] | several | - | KLMA_30352 | -
antiport: H+ vs L-ornithine [e]<=>[c] | H+ [extracellular] + L-ornithine [cytoplasm] → H+ [cytoplasm] + L-ornithine [extracellular] | several | - | KLMA_20592 | -
symport: H+, L-ornithine [e]=>[c] | H+ [extracellular] + L-ornithine [extracellular] → H+ [cytoplasm] + L-ornithine [cytoplasm] | several | - | KLMA_50507 | -
antiport: H+ vs L-ornithine [e]<=>[c] | H+ [extracellular] + L-ornithine [cytoplasm] → H+ [cytoplasm] + L-ornithine [extracellular] | several | - | KLMA_50233 | -
symport: H+, L-ornithine [e]=>[c] | H+ [extracellular] + L-ornithine [extracellular] → H+ [cytoplasm] + L-ornithine [cytoplasm] | several | - | KLMA_10532 | -
antiport: H+ vs L-ornithine [e]<=>[c] | H+ [extracellular] + L-ornithine [cytoplasm] → H+ [cytoplasm] + L-ornithine [extracellular] | several | - | KLMA_50433 | -
symport: H+, L-ornithine [e]=>[c] | H+ [extracellular] + L-ornithine [extracellular] → H+ [cytoplasm] + L-ornithine [cytoplasm] | several | - | KLMA_70214 | -
antiport: H+ vs L-ornithine [e]<=>[c] | H+ [extracellular] + L-ornithine [cytoplasm] → H+ [cytoplasm] + L-ornithine [extracellular] | several | - | KLMA_40096 | -
symport: H+, L-ornithine [e]=>[c] | H+ [extracellular] + L-ornithine [extracellular] → H+ [cytoplasm] + L-ornithine [cytoplasm] | several | - | KLMA_40123 | -
antiport: H+ vs L-ornithine [e]<=>[c] | H+ [extracellular] + L-ornithine [cytoplasm] → H+ [cytoplasm] + L-ornithine [extracellular] | several | - | KLMA_20544 | -
symport: H+, L-ornithine [e]=>[c] | H+ [extracellular] + L-ornithine [extracellular] → H+ [cytoplasm] + L-ornithine [cytoplasm] | several | - | KLMA_10106 | -
antiport: H+ vs L-ornithine [e]<=>[c] | H+ [extracellular] + L-ornithine [cytoplasm] → H+ [cytoplasm] + L-ornithine [extracellular] | several | - | KLMA_70354 | -
symport: H+, L-ornithine [e]=>[c] | H+ [extracellular] + L-ornithine [extracellular] → H+ [cytoplasm] + L-ornithine [cytoplasm] | several | - | KLMA_60074 | -
antiport: H+ vs L-ornithine [e]<=>[c] | H+ [extracellular] + L-ornithine [cytoplasm] → H+ [cytoplasm] + L-ornithine [extracellular] | several | - | KLMA_20151 | -
symport: H+, L-ornithine [e]=>[c] | H+ [extracellular] + L-ornithine [extracellular] → H+ [cytoplasm] + L-ornithine [cytoplasm] | several | - | KLMA_10394 | -
antiport: H+ vs L-ornithine [e]<=>[c] | H+ [extracellular] + L-ornithine [cytoplasm] → H+ [cytoplasm] + L-ornithine [extracellular] | several | - | KLMA_40084 | -
symport: H+, L-ornithine [e]=>[c] | H+ [extracellular] + L-ornithine [extracellular] → H+ [cytoplasm] + L-ornithine [cytoplasm] | several | - | KLMA_10071 | -
antiport: H+ vs L-ornithine [e]<=>[c] | H+ [extracellular] + L-ornithine [cytoplasm] → H+ [cytoplasm] + L-ornithine [extracellular] | several | - | KLMA_50139 | -
symport: H+, L-ornithine [e]=>[c] | H+ [extracellular] + L-ornithine [extracellular] → H+ [cytoplasm] + L-ornithine [cytoplasm] | several | - | KLMA_80054 | -
antiport: H+ vs L-ornithine [e]<=>[c] | H+ [extracellular] + L-ornithine [cytoplasm] → H+ [cytoplasm] + L-ornithine [extracellular] | several | - | KLMA_80068 | -
symport: H+, L-ornithine [e]=>[c] | H+ [extracellular] + L-ornithine [extracellular] → H+ [cytoplasm] + L-ornithine [cytoplasm] | several | - | KLMA_10107 | -
antiport: H+ vs L-ornithine [e]<=>[c] | H+ [extracellular] + L-ornithine [cytoplasm] → H+ [cytoplasm] + L-ornithine [extracellular] | several | - | KLMA_80174 | -
antiport: H+ vs L-ornithine [e]<=>[c] | H+ [cytoplasm] + L-ornithine [extracellular] → H+ [extracellular] + L-ornithine [cytoplasm] | several | - | KLMA_70001 | -
antiport: H+ vs L-ornithine [e]<=>[c] | H+ [extracellular] + L-ornithine [cytoplasm] → H+ [cytoplasm] + L-ornithine [extracellular] | several | - | KLMA_10789 | -
antiport: H+ vs L-ornithine [e]<=>[c] | H+ [cytoplasm] + L-ornithine [extracellular] → H+ [extracellular] + L-ornithine [cytoplasm] | several | - | KLMA_60041 | -
antiport: H+ vs L-ornithine [e]<=>[c] | H+ [extracellular] + L-ornithine [cytoplasm] → H+ [cytoplasm] + L-ornithine [extracellular] | several | - | KLMA_60531 | -
antiport: H+ vs L-ornithine [e]<=>[c] | H+ [cytoplasm] + L-ornithine [extracellular] → H+ [extracellular] + L-ornithine [cytoplasm] | several | - | KLMA_30093 | -
antiport: H+ vs L-ornithine [e]<=>[c] | H+ [extracellular] + L-ornithine [cytoplasm] → H+ [cytoplasm] + L-ornithine [extracellular] | several | - | KLMA_80071 | -
antiport: H+ vs L-ornithine [e]<=>[c] | H+ [cytoplasm] + L-ornithine [extracellular] → H+ [extracellular] + L-ornithine [cytoplasm] | several | - | KLMA_20795 | -
antiport: H+ vs L-ornithine [e]<=>[c] | H+ [extracellular] + L-ornithine [cytoplasm] → H+ [cytoplasm] + L-ornithine [extracellular] | several | - | KLMA_10009 | -
antiport: H+ vs L-ornithine [e]<=>[c] | H+ [cytoplasm] + L-ornithine [extracellular] → H+ [extracellular] + L-ornithine [cytoplasm] | several | - | KLMA_20485 | -
antiport: H+ vs L-ornithine [e]<=>[c] | H+ [extracellular] + L-ornithine [cytoplasm] → H+ [cytoplasm] + L-ornithine [extracellular] | several | - | KLMA_30001 | -
antiport: H+ vs L-ornithine [e]<=>[c] | H+ [cytoplasm] + L-ornithine [extracellular] → H+ [extracellular] + L-ornithine [cytoplasm] | several | - | KLMA_20592 | -
antiport: H+ vs L-ornithine [e]<=>[c] | H+ [extracellular] + L-ornithine [cytoplasm] → H+ [cytoplasm] + L-ornithine [extracellular] | several | - | KLMA_50001 | -
antiport: H+ vs L-ornithine [e]<=>[c] | H+ [cytoplasm] + L-ornithine [extracellular] → H+ [extracellular] + L-ornithine [cytoplasm] | several | - | KLMA_50233 | -
antiport: H+ vs L-ornithine [e]<=>[c] | H+ [extracellular] + L-ornithine [cytoplasm] → H+ [cytoplasm] + L-ornithine [extracellular] | several | - | KLMA_60558 | -
antiport: H+ vs L-ornithine [e]<=>[c] | H+ [cytoplasm] + L-ornithine [extracellular] → H+ [extracellular] + L-ornithine [cytoplasm] | several | - | KLMA_50433 | -
antiport: H+ vs L-ornithine [e]<=>[c] | H+ [cytoplasm] + L-ornithine [extracellular] → H+ [extracellular] + L-ornithine [cytoplasm] | several | - | KLMA_40096 | -
antiport: H+ vs L-ornithine [e]<=>[c] | H+ [cytoplasm] + L-ornithine [extracellular] → H+ [extracellular] + L-ornithine [cytoplasm] | several | - | KLMA_20544 | -
antiport: H+ vs L-ornithine [e]<=>[c] | H+ [cytoplasm] + L-ornithine [extracellular] → H+ [extracellular] + L-ornithine [cytoplasm] | several | - | KLMA_70354 | -
antiport: H+ vs L-ornithine [e]<=>[c] | H+ [cytoplasm] + L-ornithine [extracellular] → H+ [extracellular] + L-ornithine [cytoplasm] | several | - | KLMA_20151 | -
antiport: H+ vs L-ornithine [e]<=>[c] | H+ [cytoplasm] + L-ornithine [extracellular] → H+ [extracellular] + L-ornithine [cytoplasm] | several | - | KLMA_40084 | -
antiport: H+ vs L-ornithine [e]<=>[c] | H+ [cytoplasm] + L-ornithine [extracellular] → H+ [extracellular] + L-ornithine [cytoplasm] | several | - | KLMA_50139 | -
antiport: H+ vs L-ornithine [e]<=>[c] | H+ [cytoplasm] + L-ornithine [extracellular] → H+ [extracellular] + L-ornithine [cytoplasm] | several | - | KLMA_80068 | -
antiport: H+ vs L-ornithine [e]<=>[c] | H+ [cytoplasm] + L-ornithine [extracellular] → H+ [extracellular] + L-ornithine [cytoplasm] | several | - | KLMA_80174 | -
antiport: H+ vs L-ornithine [e]<=>[c] | H+ [cytoplasm] + L-ornithine [extracellular] → H+ [extracellular] + L-ornithine [cytoplasm] | several | - | KLMA_10789 | -
antiport: H+ vs L-ornithine [e]<=>[c] | H+ [cytoplasm] + L-ornithine [extracellular] → H+ [extracellular] + L-ornithine [cytoplasm] | several | - | KLMA_60531 | -
antiport: H+ vs L-ornithine [e]<=>[c] | H+ [cytoplasm] + L-ornithine [extracellular] → H+ [extracellular] + L-ornithine [cytoplasm] | several | - | KLMA_80071 | -
antiport: H+ vs L-ornithine [e]<=>[c] | H+ [cytoplasm] + L-ornithine [extracellular] → H+ [extracellular] + L-ornithine [cytoplasm] | several | - | KLMA_10009 | -
antiport: H+ vs L-ornithine [e]<=>[c] | H+ [cytoplasm] + L-ornithine [extracellular] → H+ [extracellular] + L-ornithine [cytoplasm] | several | - | KLMA_30001 | -
antiport: H+ vs L-ornithine [e]<=>[c] | H+ [cytoplasm] + L-ornithine [extracellular] → H+ [extracellular] + L-ornithine [cytoplasm] | several | - | KLMA_50001 | -
antiport: H+ vs L-ornithine [e]<=>[c] | H+ [cytoplasm] + L-ornithine [extracellular] → H+ [extracellular] + L-ornithine [cytoplasm] | several | - | KLMA_60558 | -
active diffusion: L-phenylalanine [c]=>[e] | ATP [cytoplasm] + H2O [cytoplasm] + L-phenylalanine [cytoplasm] → H+ [cytoplasm] + ADP [cytoplasm] + phosphate [cytoplasm] + L-phenylalanine [extracellular] | several | - | KLMA_20471 | -
active diffusion: L-phenylalanine [e]=>[c] | ATP [cytoplasm] + H2O [cytoplasm] + L-phenylalanine [extracellular] → H+ [cytoplasm] + ADP [cytoplasm] + phosphate [cytoplasm] + L-phenylalanine [cytoplasm] | several | - | KLMA_10655 | -
active diffusion: L-phenylalanine [c]=>[e] | ATP [cytoplasm] + H2O [cytoplasm] + L-phenylalanine [cytoplasm] → H+ [cytoplasm] + ADP [cytoplasm] + phosphate [cytoplasm] + L-phenylalanine [extracellular] | several | - | KLMA_10655 | -
active diffusion: L-phenylalanine [e]=>[c] | ATP [cytoplasm] + H2O [cytoplasm] + L-phenylalanine [extracellular] → H+ [cytoplasm] + ADP [cytoplasm] + phosphate [cytoplasm] + L-phenylalanine [cytoplasm] | several | - | KLMA_40244 | -
active diffusion: L-phenylalanine [c]=>[e] | ATP [cytoplasm] + H2O [cytoplasm] + L-phenylalanine [cytoplasm] → H+ [cytoplasm] + ADP [cytoplasm] + phosphate [cytoplasm] + L-phenylalanine [extracellular] | several | - | KLMA_40244 | -
active diffusion: L-phenylalanine [e]=>[c] | ATP [cytoplasm] + H2O [cytoplasm] + L-phenylalanine [extracellular] → H+ [cytoplasm] + ADP [cytoplasm] + phosphate [cytoplasm] + L-phenylalanine [cytoplasm] | several | - | KLMA_40245 | -
active diffusion: L-phenylalanine [c]=>[e] | ATP [cytoplasm] + H2O [cytoplasm] + L-phenylalanine [cytoplasm] → H+ [cytoplasm] + ADP [cytoplasm] + phosphate [cytoplasm] + L-phenylalanine [extracellular] | several | - | KLMA_40245 | -
active diffusion: L-phenylalanine [e]=>[c] | ATP [cytoplasm] + H2O [cytoplasm] + L-phenylalanine [extracellular] → H+ [cytoplasm] + ADP [cytoplasm] + phosphate [cytoplasm] + L-phenylalanine [cytoplasm] | several | - | KLMA_10653 | -
active diffusion: L-phenylalanine [c]=>[e] | ATP [cytoplasm] + H2O [cytoplasm] + L-phenylalanine [cytoplasm] → H+ [cytoplasm] + ADP [cytoplasm] + phosphate [cytoplasm] + L-phenylalanine [extracellular] | several | - | KLMA_10653 | -
symport: H+, L-phenylalanine [e]=>[c] | H+ [extracellular] + L-phenylalanine [extracellular] → H+ [cytoplasm] + L-phenylalanine [cytoplasm] | several | - | KLMA_50040 | -
antiport: H+ vs L-phenylalanine [e]<=>[c] | H+ [extracellular] + L-phenylalanine [cytoplasm] → H+ [cytoplasm] + L-phenylalanine [extracellular] | several | - | KLMA_30001 | -
symport: H+, L-phenylalanine [e]=>[c] | H+ [extracellular] + L-phenylalanine [extracellular] → H+ [cytoplasm] + L-phenylalanine [cytoplasm] | several | - | KLMA_20833 | -
antiport: H+ vs L-phenylalanine [e]<=>[c] | H+ [extracellular] + L-phenylalanine [cytoplasm] → H+ [cytoplasm] + L-phenylalanine [extracellular] | several | - | KLMA_50001 | -
symport: H+, L-phenylalanine [e]=>[c] | H+ [extracellular] + L-phenylalanine [extracellular] → H+ [cytoplasm] + L-phenylalanine [cytoplasm] | several | - | KLMA_50637 | -
antiport: H+ vs L-phenylalanine [e]<=>[c] | H+ [extracellular] + L-phenylalanine [cytoplasm] → H+ [cytoplasm] + L-phenylalanine [extracellular] | several | - | KLMA_60558 | -
symport: H+, L-phenylalanine [e]=>[c] | H+ [extracellular] + L-phenylalanine [extracellular] → H+ [cytoplasm] + L-phenylalanine [cytoplasm] | several | - | KLMA_10106 | -
antiport: H+ vs L-phenylalanine [e]<=>[c] | H+ [extracellular] + L-phenylalanine [cytoplasm] → H+ [cytoplasm] + L-phenylalanine [extracellular] | several | - | KLMA_70001 | -
symport: H+, L-phenylalanine [e]=>[c] | H+ [extracellular] + L-phenylalanine [extracellular] → H+ [cytoplasm] + L-phenylalanine [cytoplasm] | several | - | KLMA_60074 | -
antiport: H+ vs L-phenylalanine [e]<=>[c] | H+ [extracellular] + L-phenylalanine [cytoplasm] → H+ [cytoplasm] + L-phenylalanine [extracellular] | several | - | KLMA_20366 | -
symport: H+, L-phenylalanine [e]=>[c] | H+ [extracellular] + L-phenylalanine [extracellular] → H+ [cytoplasm] + L-phenylalanine [cytoplasm] | several | - | KLMA_10394 | -
antiport: H+ vs L-phenylalanine [e]<=>[c] | H+ [extracellular] + L-phenylalanine [cytoplasm] → H+ [cytoplasm] + L-phenylalanine [extracellular] | several | - | KLMA_30073 | -
symport: H+, L-phenylalanine [e]=>[c] | H+ [extracellular] + L-phenylalanine [extracellular] → H+ [cytoplasm] + L-phenylalanine [cytoplasm] | several | - | KLMA_10071 | -
antiport: H+ vs L-phenylalanine [e]<=>[c] | H+ [extracellular] + L-phenylalanine [cytoplasm] → H+ [cytoplasm] + L-phenylalanine [extracellular] | several | - | KLMA_50233 | -
symport: H+, L-phenylalanine [e]=>[c] | H+ [extracellular] + L-phenylalanine [extracellular] → H+ [cytoplasm] + L-phenylalanine [cytoplasm] | several | - | KLMA_80054 | -
antiport: H+ vs L-phenylalanine [e]<=>[c] | H+ [extracellular] + L-phenylalanine [cytoplasm] → H+ [cytoplasm] + L-phenylalanine [extracellular] | several | - | KLMA_50232 | -
symport: H+, L-phenylalanine [e]=>[c] | H+ [extracellular] + L-phenylalanine [extracellular] → H+ [cytoplasm] + L-phenylalanine [cytoplasm] | several | - | KLMA_30509 | -
antiport: H+ vs L-phenylalanine [e]<=>[c] | H+ [extracellular] + L-phenylalanine [cytoplasm] → H+ [cytoplasm] + L-phenylalanine [extracellular] | several | - | KLMA_10532 | -
symport: H+, L-phenylalanine [e]=>[c] | H+ [extracellular] + L-phenylalanine [extracellular] → H+ [cytoplasm] + L-phenylalanine [cytoplasm] | several | - | KLMA_10107 | -
antiport: H+ vs L-phenylalanine [e]<=>[c] | H+ [extracellular] + L-phenylalanine [cytoplasm] → H+ [cytoplasm] + L-phenylalanine [extracellular] | several | - | KLMA_40096 | -
symport: H+, L-phenylalanine [e]=>[c] | H+ [extracellular] + L-phenylalanine [extracellular] → H+ [cytoplasm] + L-phenylalanine [cytoplasm] | several | - | KLMA_30073 | -
antiport: H+ vs L-phenylalanine [e]<=>[c] | H+ [extracellular] + L-phenylalanine [cytoplasm] → H+ [cytoplasm] + L-phenylalanine [extracellular] | several | - | KLMA_80174 | -
symport: H+, L-phenylalanine [e]=>[c] | H+ [extracellular] + L-phenylalanine [extracellular] → H+ [cytoplasm] + L-phenylalanine [cytoplasm] | several | - | KLMA_70214 | -
antiport: H+ vs L-phenylalanine [e]<=>[c] | H+ [extracellular] + L-phenylalanine [cytoplasm] → H+ [cytoplasm] + L-phenylalanine [extracellular] | several | - | KLMA_20544 | -
symport: H+, L-phenylalanine [e]=>[c] | H+ [extracellular] + L-phenylalanine [extracellular] → H+ [cytoplasm] + L-phenylalanine [cytoplasm] | several | - | KLMA_80416 | -
antiport: H+ vs L-phenylalanine [e]<=>[c] | H+ [extracellular] + L-phenylalanine [cytoplasm] → H+ [cytoplasm] + L-phenylalanine [extracellular] | several | - | KLMA_20151 | -
symport: H+, L-phenylalanine [e]=>[c] | H+ [extracellular] + L-phenylalanine [extracellular] → H+ [cytoplasm] + L-phenylalanine [cytoplasm] | several | - | KLMA_30017 | -
antiport: H+ vs L-phenylalanine [e]<=>[c] | H+ [extracellular] + L-phenylalanine [cytoplasm] → H+ [cytoplasm] + L-phenylalanine [extracellular] | several | - | KLMA_40084 | -
symport: H+, L-phenylalanine [e]=>[c] | H+ [extracellular] + L-phenylalanine [extracellular] → H+ [cytoplasm] + L-phenylalanine [cytoplasm] | several | - | KLMA_60221 | -
antiport: H+ vs L-phenylalanine [e]<=>[c] | H+ [extracellular] + L-phenylalanine [cytoplasm] → H+ [cytoplasm] + L-phenylalanine [extracellular] | several | - | KLMA_50139 | -
symport: H+, L-phenylalanine [e]=>[c] | H+ [extracellular] + L-phenylalanine [extracellular] → H+ [cytoplasm] + L-phenylalanine [cytoplasm] | several | - | KLMA_50232 | -
antiport: H+ vs L-phenylalanine [e]<=>[c] | H+ [extracellular] + L-phenylalanine [cytoplasm] → H+ [cytoplasm] + L-phenylalanine [extracellular] | several | - | KLMA_40123 | -
symport: H+, L-phenylalanine [e]=>[c] | H+ [extracellular] + L-phenylalanine [extracellular] → H+ [cytoplasm] + L-phenylalanine [cytoplasm] | several | - | KLMA_30352 | -
antiport: H+ vs L-phenylalanine [e]<=>[c] | H+ [extracellular] + L-phenylalanine [cytoplasm] → H+ [cytoplasm] + L-phenylalanine [extracellular] | several | - | KLMA_60074 | -
symport: H+, L-phenylalanine [e]=>[c] | H+ [extracellular] + L-phenylalanine [extracellular] → H+ [cytoplasm] + L-phenylalanine [cytoplasm] | several | - | KLMA_50507 | -
antiport: H+ vs L-phenylalanine [e]<=>[c] | H+ [extracellular] + L-phenylalanine [cytoplasm] → H+ [cytoplasm] + L-phenylalanine [extracellular] | several | - | KLMA_10789 | -
symport: H+, L-phenylalanine [e]=>[c] | H+ [extracellular] + L-phenylalanine [extracellular] → H+ [cytoplasm] + L-phenylalanine [cytoplasm] | several | - | KLMA_10532 | -
antiport: H+ vs L-phenylalanine [e]<=>[c] | H+ [extracellular] + L-phenylalanine [cytoplasm] → H+ [cytoplasm] + L-phenylalanine [extracellular] | several | - | KLMA_10394 | -
symport: H+, L-phenylalanine [e]=>[c] | H+ [extracellular] + L-phenylalanine [extracellular] → H+ [cytoplasm] + L-phenylalanine [cytoplasm] | several | - | KLMA_10386 | -
antiport: H+ vs L-phenylalanine [e]<=>[c] | H+ [extracellular] + L-phenylalanine [cytoplasm] → H+ [cytoplasm] + L-phenylalanine [extracellular] | several | - | KLMA_10071 | -
symport: H+, L-phenylalanine [e]=>[c] | H+ [extracellular] + L-phenylalanine [extracellular] → H+ [cytoplasm] + L-phenylalanine [cytoplasm] | several | - | KLMA_70384 | -
antiport: H+ vs L-phenylalanine [e]<=>[c] | H+ [extracellular] + L-phenylalanine [cytoplasm] → H+ [cytoplasm] + L-phenylalanine [extracellular] | several | - | KLMA_80054 | -
symport: H+, L-phenylalanine [e]=>[c] | H+ [extracellular] + L-phenylalanine [extracellular] → H+ [cytoplasm] + L-phenylalanine [cytoplasm] | several | - | KLMA_80006 | -
antiport: H+ vs L-phenylalanine [e]<=>[c] | H+ [extracellular] + L-phenylalanine [cytoplasm] → H+ [cytoplasm] + L-phenylalanine [extracellular] | several | - | KLMA_80071 | -
symport: H+, L-phenylalanine [e]=>[c] | H+ [extracellular] + L-phenylalanine [extracellular] → H+ [cytoplasm] + L-phenylalanine [cytoplasm] | several | - | KLMA_10102 | -
antiport: H+ vs L-phenylalanine [e]<=>[c] | H+ [extracellular] + L-phenylalanine [cytoplasm] → H+ [cytoplasm] + L-phenylalanine [extracellular] | several | - | KLMA_10009 | -
symport: H+, L-phenylalanine [e]=>[c] | H+ [extracellular] + L-phenylalanine [extracellular] → H+ [cytoplasm] + L-phenylalanine [cytoplasm] | several | - | KLMA_80007 | -
diffusion: L-phenylalanine [e]<=>[c] | L-phenylalanine [cytoplasm] → L-phenylalanine [extracellular] | several | - | KLMA_10311 | -
symport: H+, L-phenylalanine [e]=>[c] | H+ [extracellular] + L-phenylalanine [extracellular] → H+ [cytoplasm] + L-phenylalanine [cytoplasm] | several | - | KLMA_60557 | -
symport: H+, L-phenylalanine [e]=>[c] | H+ [extracellular] + L-phenylalanine [extracellular] → H+ [cytoplasm] + L-phenylalanine [cytoplasm] | several | - | KLMA_70424 | -
symport: H+, L-phenylalanine [e]=>[c] | H+ [extracellular] + L-phenylalanine [extracellular] → H+ [cytoplasm] + L-phenylalanine [cytoplasm] | several | - | KLMA_80233 | -
symport: H+, L-phenylalanine [e]=>[c] | H+ [extracellular] + L-phenylalanine [extracellular] → H+ [cytoplasm] + L-phenylalanine [cytoplasm] | several | - | KLMA_70152 | -
symport: H+, L-phenylalanine [e]=>[c] | H+ [extracellular] + L-phenylalanine [extracellular] → H+ [cytoplasm] + L-phenylalanine [cytoplasm] | several | - | KLMA_80122 | -
symport: H+, L-phenylalanine [e]=>[c] | H+ [extracellular] + L-phenylalanine [extracellular] → H+ [cytoplasm] + L-phenylalanine [cytoplasm] | several | - | KLMA_40123 | -
symport: H+, L-phenylalanine [e]=>[c] | H+ [extracellular] + L-phenylalanine [extracellular] → H+ [cytoplasm] + L-phenylalanine [cytoplasm] | several | - | KLMA_10005 | -
antiport: H+ vs L-phenylalanine [e]<=>[c] | H+ [cytoplasm] + L-phenylalanine [extracellular] → H+ [extracellular] + L-phenylalanine [cytoplasm] | several | - | KLMA_30001 | -
antiport: H+ vs L-phenylalanine [e]<=>[c] | H+ [cytoplasm] + L-phenylalanine [extracellular] → H+ [extracellular] + L-phenylalanine [cytoplasm] | several | - | KLMA_50001 | -
antiport: H+ vs L-phenylalanine [e]<=>[c] | H+ [cytoplasm] + L-phenylalanine [extracellular] → H+ [extracellular] + L-phenylalanine [cytoplasm] | several | - | KLMA_60558 | -
antiport: H+ vs L-phenylalanine [e]<=>[c] | H+ [cytoplasm] + L-phenylalanine [extracellular] → H+ [extracellular] + L-phenylalanine [cytoplasm] | several | - | KLMA_70001 | -
antiport: H+ vs L-phenylalanine [e]<=>[c] | H+ [cytoplasm] + L-phenylalanine [extracellular] → H+ [extracellular] + L-phenylalanine [cytoplasm] | several | - | KLMA_20366 | -
antiport: H+ vs L-phenylalanine [e]<=>[c] | H+ [cytoplasm] + L-phenylalanine [extracellular] → H+ [extracellular] + L-phenylalanine [cytoplasm] | several | - | KLMA_30073 | -
antiport: H+ vs L-phenylalanine [e]<=>[c] | H+ [cytoplasm] + L-phenylalanine [extracellular] → H+ [extracellular] + L-phenylalanine [cytoplasm] | several | - | KLMA_50233 | -
antiport: H+ vs L-phenylalanine [e]<=>[c] | H+ [cytoplasm] + L-phenylalanine [extracellular] → H+ [extracellular] + L-phenylalanine [cytoplasm] | several | - | KLMA_50232 | -
antiport: H+ vs L-phenylalanine [e]<=>[c] | H+ [cytoplasm] + L-phenylalanine [extracellular] → H+ [extracellular] + L-phenylalanine [cytoplasm] | several | - | KLMA_10532 | -
antiport: H+ vs L-phenylalanine [e]<=>[c] | H+ [cytoplasm] + L-phenylalanine [extracellular] → H+ [extracellular] + L-phenylalanine [cytoplasm] | several | - | KLMA_40096 | -
antiport: H+ vs L-phenylalanine [e]<=>[c] | H+ [cytoplasm] + L-phenylalanine [extracellular] → H+ [extracellular] + L-phenylalanine [cytoplasm] | several | - | KLMA_80174 | -
antiport: H+ vs L-phenylalanine [e]<=>[c] | H+ [cytoplasm] + L-phenylalanine [extracellular] → H+ [extracellular] + L-phenylalanine [cytoplasm] | several | - | KLMA_20544 | -
antiport: H+ vs L-phenylalanine [e]<=>[c] | H+ [cytoplasm] + L-phenylalanine [extracellular] → H+ [extracellular] + L-phenylalanine [cytoplasm] | several | - | KLMA_20151 | -
antiport: H+ vs L-phenylalanine [e]<=>[c] | H+ [cytoplasm] + L-phenylalanine [extracellular] → H+ [extracellular] + L-phenylalanine [cytoplasm] | several | - | KLMA_40084 | -
antiport: H+ vs L-phenylalanine [e]<=>[c] | H+ [cytoplasm] + L-phenylalanine [extracellular] → H+ [extracellular] + L-phenylalanine [cytoplasm] | several | - | KLMA_50139 | -
antiport: H+ vs L-phenylalanine [e]<=>[c] | H+ [cytoplasm] + L-phenylalanine [extracellular] → H+ [extracellular] + L-phenylalanine [cytoplasm] | several | - | KLMA_40123 | -
antiport: H+ vs L-phenylalanine [e]<=>[c] | H+ [cytoplasm] + L-phenylalanine [extracellular] → H+ [extracellular] + L-phenylalanine [cytoplasm] | several | - | KLMA_60074 | -
antiport: H+ vs L-phenylalanine [e]<=>[c] | H+ [cytoplasm] + L-phenylalanine [extracellular] → H+ [extracellular] + L-phenylalanine [cytoplasm] | several | - | KLMA_10789 | -
antiport: H+ vs L-phenylalanine [e]<=>[c] | H+ [cytoplasm] + L-phenylalanine [extracellular] → H+ [extracellular] + L-phenylalanine [cytoplasm] | several | - | KLMA_10394 | -
antiport: H+ vs L-phenylalanine [e]<=>[c] | H+ [cytoplasm] + L-phenylalanine [extracellular] → H+ [extracellular] + L-phenylalanine [cytoplasm] | several | - | KLMA_10071 | -
antiport: H+ vs L-phenylalanine [e]<=>[c] | H+ [cytoplasm] + L-phenylalanine [extracellular] → H+ [extracellular] + L-phenylalanine [cytoplasm] | several | - | KLMA_80054 | -
antiport: H+ vs L-phenylalanine [e]<=>[c] | H+ [cytoplasm] + L-phenylalanine [extracellular] → H+ [extracellular] + L-phenylalanine [cytoplasm] | several | - | KLMA_80071 | -
antiport: H+ vs L-phenylalanine [e]<=>[c] | H+ [cytoplasm] + L-phenylalanine [extracellular] → H+ [extracellular] + L-phenylalanine [cytoplasm] | several | - | KLMA_10009 | -
diffusion: L-phenylalanine [e]<=>[c] | L-phenylalanine [extracellular] → L-phenylalanine [cytoplasm] | several | - | KLMA_10311 | -
active diffusion: L-proline [c]=>[e] | ATP [cytoplasm] + H2O [cytoplasm] + L-proline [cytoplasm] → H+ [cytoplasm] + ADP [cytoplasm] + phosphate [cytoplasm] + L-proline [extracellular] | several | - | KLMA_20471 | -
active diffusion: L-proline [e]=>[c] | ATP [cytoplasm] + H2O [cytoplasm] + L-proline [extracellular] → H+ [cytoplasm] + ADP [cytoplasm] + phosphate [cytoplasm] + L-proline [cytoplasm] | several | - | KLMA_10655 | -
active diffusion: L-proline [c]=>[e] | ATP [cytoplasm] + H2O [cytoplasm] + L-proline [cytoplasm] → H+ [cytoplasm] + ADP [cytoplasm] + phosphate [cytoplasm] + L-proline [extracellular] | several | - | KLMA_10655 | -
active diffusion: L-proline [e]=>[c] | ATP [cytoplasm] + H2O [cytoplasm] + L-proline [extracellular] → H+ [cytoplasm] + ADP [cytoplasm] + phosphate [cytoplasm] + L-proline [cytoplasm] | several | - | KLMA_40244 | -
active diffusion: L-proline [c]=>[e] | ATP [cytoplasm] + H2O [cytoplasm] + L-proline [cytoplasm] → H+ [cytoplasm] + ADP [cytoplasm] + phosphate [cytoplasm] + L-proline [extracellular] | several | - | KLMA_40244 | -
active diffusion: L-proline [e]=>[c] | ATP [cytoplasm] + H2O [cytoplasm] + L-proline [extracellular] → H+ [cytoplasm] + ADP [cytoplasm] + phosphate [cytoplasm] + L-proline [cytoplasm] | several | - | KLMA_40245 | -
active diffusion: L-proline [c]=>[e] | ATP [cytoplasm] + H2O [cytoplasm] + L-proline [cytoplasm] → H+ [cytoplasm] + ADP [cytoplasm] + phosphate [cytoplasm] + L-proline [extracellular] | several | - | KLMA_40245 | -
active diffusion: L-proline [e]=>[c] | ATP [cytoplasm] + H2O [cytoplasm] + L-proline [extracellular] → H+ [cytoplasm] + ADP [cytoplasm] + phosphate [cytoplasm] + L-proline [cytoplasm] | several | - | KLMA_10653 | -
active diffusion: L-proline [c]=>[e] | ATP [cytoplasm] + H2O [cytoplasm] + L-proline [cytoplasm] → H+ [cytoplasm] + ADP [cytoplasm] + phosphate [cytoplasm] + L-proline [extracellular] | several | - | KLMA_10653 | -
symport: H+, L-proline [e]<=>[c] | H+ [extracellular] + L-proline [extracellular] → H+ [cytoplasm] + L-proline [cytoplasm] | several | - | KLMA_20258 | -
symport: H+, L-proline [e]<=>[c] | H+ [cytoplasm] + L-proline [cytoplasm] → H+ [extracellular] + L-proline [extracellular] | several | - | KLMA_20258 | -
symport: H+, L-proline [e]<=>[c] | H+ [extracellular] + L-proline [extracellular] → H+ [cytoplasm] + L-proline [cytoplasm] | several | - | KLMA_60073 | -
symport: H+, L-proline [e]<=>[c] | H+ [cytoplasm] + L-proline [cytoplasm] → H+ [extracellular] + L-proline [extracellular] | several | - | KLMA_60073 | -
symport: H+, L-proline [e]=>[c] | H+ [extracellular] + L-proline [extracellular] → H+ [cytoplasm] + L-proline [cytoplasm] | several | - | KLMA_50040 | -
antiport: H+ vs L-proline [e]<=>[c] | H+ [extracellular] + L-proline [cytoplasm] → H+ [cytoplasm] + L-proline [extracellular] | several | - | KLMA_30001 | -
symport: H+, L-proline [e]=>[c] | H+ [extracellular] + L-proline [extracellular] → H+ [cytoplasm] + L-proline [cytoplasm] | several | - | KLMA_20833 | -
antiport: H+ vs L-proline [e]<=>[c] | H+ [extracellular] + L-proline [cytoplasm] → H+ [cytoplasm] + L-proline [extracellular] | several | - | KLMA_50001 | -
symport: H+, L-proline [e]=>[c] | H+ [extracellular] + L-proline [extracellular] → H+ [cytoplasm] + L-proline [cytoplasm] | several | - | KLMA_50637 | -
antiport: H+ vs L-proline [e]<=>[c] | H+ [extracellular] + L-proline [cytoplasm] → H+ [cytoplasm] + L-proline [extracellular] | several | - | KLMA_60558 | -
symport: H+, L-proline [e]=>[c] | H+ [extracellular] + L-proline [extracellular] → H+ [cytoplasm] + L-proline [cytoplasm] | several | - | KLMA_10106 | -
antiport: H+ vs L-proline [e]<=>[c] | H+ [extracellular] + L-proline [cytoplasm] → H+ [cytoplasm] + L-proline [extracellular] | several | - | KLMA_70001 | -
symport: H+, L-proline [e]=>[c] | H+ [extracellular] + L-proline [extracellular] → H+ [cytoplasm] + L-proline [cytoplasm] | several | - | KLMA_60074 | -
antiport: H+ vs L-proline [e]<=>[c] | H+ [extracellular] + L-proline [cytoplasm] → H+ [cytoplasm] + L-proline [extracellular] | several | - | KLMA_20366 | -
symport: H+, L-proline [e]=>[c] | H+ [extracellular] + L-proline [extracellular] → H+ [cytoplasm] + L-proline [cytoplasm] | several | - | KLMA_10394 | -
antiport: H+ vs L-proline [e]<=>[c] | H+ [extracellular] + L-proline [cytoplasm] → H+ [cytoplasm] + L-proline [extracellular] | several | - | KLMA_30073 | -
symport: H+, L-proline [e]=>[c] | H+ [extracellular] + L-proline [extracellular] → H+ [cytoplasm] + L-proline [cytoplasm] | several | - | KLMA_10071 | -
antiport: H+ vs L-proline [e]<=>[c] | H+ [extracellular] + L-proline [cytoplasm] → H+ [cytoplasm] + L-proline [extracellular] | several | - | KLMA_50233 | -
symport: H+, L-proline [e]=>[c] | H+ [extracellular] + L-proline [extracellular] → H+ [cytoplasm] + L-proline [cytoplasm] | several | - | KLMA_80054 | -
antiport: H+ vs L-proline [e]<=>[c] | H+ [extracellular] + L-proline [cytoplasm] → H+ [cytoplasm] + L-proline [extracellular] | several | - | KLMA_50232 | -
symport: H+, L-proline [e]=>[c] | H+ [extracellular] + L-proline [extracellular] → H+ [cytoplasm] + L-proline [cytoplasm] | several | - | KLMA_30509 | -
antiport: H+ vs L-proline [e]<=>[c] | H+ [extracellular] + L-proline [cytoplasm] → H+ [cytoplasm] + L-proline [extracellular] | several | - | KLMA_10532 | -
symport: H+, L-proline [e]=>[c] | H+ [extracellular] + L-proline [extracellular] → H+ [cytoplasm] + L-proline [cytoplasm] | several | - | KLMA_10107 | -
antiport: H+ vs L-proline [e]<=>[c] | H+ [extracellular] + L-proline [cytoplasm] → H+ [cytoplasm] + L-proline [extracellular] | several | - | KLMA_40096 | -
symport: H+, L-proline [e]=>[c] | H+ [extracellular] + L-proline [extracellular] → H+ [cytoplasm] + L-proline [cytoplasm] | several | - | KLMA_30073 | -
antiport: H+ vs L-proline [e]<=>[c] | H+ [extracellular] + L-proline [cytoplasm] → H+ [cytoplasm] + L-proline [extracellular] | several | - | KLMA_80174 | -
symport: H+, L-proline [e]=>[c] | H+ [extracellular] + L-proline [extracellular] → H+ [cytoplasm] + L-proline [cytoplasm] | several | - | KLMA_70214 | -
antiport: H+ vs L-proline [e]<=>[c] | H+ [extracellular] + L-proline [cytoplasm] → H+ [cytoplasm] + L-proline [extracellular] | several | - | KLMA_20544 | -
symport: H+, L-proline [e]=>[c] | H+ [extracellular] + L-proline [extracellular] → H+ [cytoplasm] + L-proline [cytoplasm] | several | - | KLMA_80416 | -
antiport: H+ vs L-proline [e]<=>[c] | H+ [extracellular] + L-proline [cytoplasm] → H+ [cytoplasm] + L-proline [extracellular] | several | - | KLMA_20151 | -
symport: H+, L-proline [e]=>[c] | H+ [extracellular] + L-proline [extracellular] → H+ [cytoplasm] + L-proline [cytoplasm] | several | - | KLMA_30017 | -
antiport: H+ vs L-proline [e]<=>[c] | H+ [extracellular] + L-proline [cytoplasm] → H+ [cytoplasm] + L-proline [extracellular] | several | - | KLMA_40084 | -
symport: H+, L-proline [e]=>[c] | H+ [extracellular] + L-proline [extracellular] → H+ [cytoplasm] + L-proline [cytoplasm] | several | - | KLMA_60221 | -
antiport: H+ vs L-proline [e]<=>[c] | H+ [extracellular] + L-proline [cytoplasm] → H+ [cytoplasm] + L-proline [extracellular] | several | - | KLMA_50139 | -
symport: H+, L-proline [e]=>[c] | H+ [extracellular] + L-proline [extracellular] → H+ [cytoplasm] + L-proline [cytoplasm] | several | - | KLMA_50232 | -
antiport: H+ vs L-proline [e]<=>[c] | H+ [extracellular] + L-proline [cytoplasm] → H+ [cytoplasm] + L-proline [extracellular] | several | - | KLMA_40123 | -
symport: H+, L-proline [e]=>[c] | H+ [extracellular] + L-proline [extracellular] → H+ [cytoplasm] + L-proline [cytoplasm] | several | - | KLMA_30352 | -
antiport: H+ vs L-proline [e]<=>[c] | H+ [extracellular] + L-proline [cytoplasm] → H+ [cytoplasm] + L-proline [extracellular] | several | - | KLMA_60074 | -
symport: H+, L-proline [e]=>[c] | H+ [extracellular] + L-proline [extracellular] → H+ [cytoplasm] + L-proline [cytoplasm] | several | - | KLMA_50507 | -
antiport: H+ vs L-proline [e]<=>[c] | H+ [extracellular] + L-proline [cytoplasm] → H+ [cytoplasm] + L-proline [extracellular] | several | - | KLMA_10789 | -
symport: H+, L-proline [e]=>[c] | H+ [extracellular] + L-proline [extracellular] → H+ [cytoplasm] + L-proline [cytoplasm] | several | - | KLMA_10532 | -
antiport: H+ vs L-proline [e]<=>[c] | H+ [extracellular] + L-proline [cytoplasm] → H+ [cytoplasm] + L-proline [extracellular] | several | - | KLMA_10394 | -
symport: H+, L-proline [e]=>[c] | H+ [extracellular] + L-proline [extracellular] → H+ [cytoplasm] + L-proline [cytoplasm] | several | - | KLMA_10386 | -
antiport: H+ vs L-proline [e]<=>[c] | H+ [extracellular] + L-proline [cytoplasm] → H+ [cytoplasm] + L-proline [extracellular] | several | - | KLMA_10071 | -